2-Oxocarboxylic acid metabolism - Propionibacterium freudenreichii subsp. freudenreichii DSM 20271
KEGG pathway pfre01210
Organism: Propionibacterium freudenreichii subsp. freudenreichii DSM 20271 (Prokaryotes > Bacteria > Actinomycetota > Propionibacterium)
Derived from the reference map by orthology, which does not show that the pathway is active here.
Class: Pathway map

2-Oxocarboxylic acids, also called 2-oxo acids and alpha-keto acids, are the most elementary set of metabolites that includes pyruvate (2-oxopropanoate), 2-oxobutanoate, oxaloacetate (2-oxosuccinate) and 2-oxoglutarate. This diagram illustrates the architecture of chain extension and modification reaction modules for 2-oxocarboxylic acids. The chain extension module RM001 is a tricarboxylic pathway where acetyl-CoA derived carbon is used to extend the chain length by one. The chain modification modules RM002 (including RM032) and RM033, together with a reductive amination step (RC00006 or RC00036), generate basic and branched-chain amino acids, respectively. The modification module RM030 is used in the biosynthesis of glucosinolates, a class of plant secondary metabolites, for conversion to oxime followed by addition of thio-glucose moiety. Furthermore, the chain extension from 2-oxoadipate to 2-oxosuberate is followed by coenzyme B biosynthesis in methonogenic archaea.

Valine/isoleucine biosynthesis, pyruvate => valine / 2-oxobutanoate => isoleucine (module M00019, complete in this genome)
Step 1: Pyruvate => (S)-2-Acetolactate. (S)-2-Acetolactate + CO2 <=> 2 Pyruvate (R00226, EC 2.2.1.6). Catalysed by acetolactate synthase I/II/III large subunit: RM25_1279; acetolactate synthase I/III small subunit: RM25_1278.
Step 2: (S)-2-Acetolactate <=> 3-Hydroxy-3-methyl-2-oxobutanoic acid (R05071, EC 1.1.1.86). Catalysed by ketol-acid reductoisomerase: RM25_1277.
Step 3: 3-Hydroxy-3-methyl-2-oxobutanoic acid => (R)-2,3-Dihydroxy-3-methylbutanoate. (R)-2,3-Dihydroxy-3-methylbutanoate + NADP+ <=> 3-Hydroxy-3-methyl-2-oxobutanoic acid + NADPH + H+ (R04440, EC 1.1.1.86). Catalysed by ketol-acid reductoisomerase: RM25_1277.
Alternative to steps 2-3: (S)-2-Acetolactate => (R)-2,3-Dihydroxy-3-methylbutanoate. (R)-2,3-Dihydroxy-3-methylbutanoate + NADP+ <=> (S)-2-Acetolactate + NADPH + H+ (R04439, EC 1.1.1.86). Catalysed by ketol-acid reductoisomerase: RM25_1277.
Step 4: (R)-2,3-Dihydroxy-3-methylbutanoate => 3-Methyl-2-oxobutanoic acid. (R)-2,3-Dihydroxy-3-methylbutanoate <=> 3-Methyl-2-oxobutanoic acid + H2O (R04441, EC 4.2.1.9). Catalysed by dihydroxy-acid dehydratase: RM25_1807.
Step 5: 3-Methyl-2-oxobutanoic acid <=> L-Valine. L-Valine + 2-Oxoglutarate <=> 3-Methyl-2-oxobutanoic acid + L-Glutamate (R01214, EC 2.6.1.42). Catalysed by branched-chain amino acid aminotransferase: RM25_0860.
Step 6: New starting compound: 2-Oxobutanoate => (S)-2-Aceto-2-hydroxybutanoate. Pyruvate + 2-Oxobutanoate <=> (S)-2-Aceto-2-hydroxybutanoate + CO2 (R08648, EC 2.2.1.6). Catalysed by acetolactate synthase I/II/III large subunit: RM25_1279; acetolactate synthase I/III small subunit: RM25_1278.
Step 7: (S)-2-Aceto-2-hydroxybutanoate <=> (R)-3-Hydroxy-3-methyl-2-oxopentanoate (R05069, EC 1.1.1.86). Catalysed by ketol-acid reductoisomerase: RM25_1277.
Step 8: (R)-3-Hydroxy-3-methyl-2-oxopentanoate => (R)-2,3-Dihydroxy-3-methylpentanoate. (R)-2,3-Dihydroxy-3-methylpentanoate + NADP+ <=> (R)-3-Hydroxy-3-methyl-2-oxopentanoate + NADPH + H+ (R05068, EC 1.1.1.86). Catalysed by ketol-acid reductoisomerase: RM25_1277.
Step 9: (R)-2,3-Dihydroxy-3-methylpentanoate => (S)-3-Methyl-2-oxopentanoic acid. (R)-2,3-Dihydroxy-3-methylpentanoate <=> (S)-3-Methyl-2-oxopentanoic acid + H2O (R05070, EC 4.2.1.9). Catalysed by dihydroxy-acid dehydratase: RM25_1807.
Step 10: (S)-3-Methyl-2-oxopentanoic acid <=> L-Isoleucine. L-Isoleucine + 2-Oxoglutarate <=> (S)-3-Methyl-2-oxopentanoic acid + L-Glutamate (R02199, EC 2.6.1.42). Catalysed by branched-chain amino acid aminotransferase: RM25_0860.

Citrate cycle, first carbon oxidation, oxaloacetate => 2-oxoglutarate (module M00010, complete in this genome)
Step 1: Oxaloacetate + Acetyl-CoA => Citrate. Citrate + CoA <=> Acetyl-CoA + H2O + Oxaloacetate (R00351, EC 2.3.3.1). Catalysed by citrate synthase: RM25_0125, RM25_2325.
Step 2: Citrate => Isocitrate. Citrate <=> cis-Aconitate + H2O (R01325, EC 4.2.1.3). Catalysed by aconitate hydratase: RM25_0933. Then: Isocitrate <=> cis-Aconitate + H2O (R01900, EC 4.2.1.3). Catalysed by aconitate hydratase: RM25_0933. Alternatively: Citrate <=> Isocitrate (R01324, EC 4.2.1.3). Catalysed by aconitate hydratase: RM25_0933.
Step 3: Isocitrate => 2-Oxoglutarate. Isocitrate + NADP+ <=> Oxalosuccinate + NADPH + H+ (R01899, EC 1.1.1.42). Catalysed by isocitrate dehydrogenase: RM25_0649. Then: Oxalosuccinate <=> 2-Oxoglutarate + CO2 (R00268, EC 1.1.1.42). Catalysed by isocitrate dehydrogenase: RM25_0649. Alternatively: Isocitrate + NADP+ <=> 2-Oxoglutarate + CO2 + NADPH + H+ (R00267, EC 1.1.1.42). Catalysed by isocitrate dehydrogenase: RM25_0649.

Ornithine biosynthesis, glutamate => ornithine (module M00028, complete in this genome)
Step 1: L-Glutamate => N-Acetyl-L-glutamate. Acetyl-CoA + L-Glutamate <=> CoA + N-Acetyl-L-glutamate (R00259, EC 2.3.1.1). Catalysed by glutamate N-acetyltransferase / amino-acid N-acetyltransferase: RM25_1320.
Step 2: N-Acetyl-L-glutamate => N-Acetyl-L-glutamate 5-phosphate. ATP + N-Acetyl-L-glutamate <=> ADP + N-Acetyl-L-glutamate 5-phosphate (R02649, EC 2.7.2.8). Catalysed by acetylglutamate kinase: RM25_1319.
Step 3: N-Acetyl-L-glutamate 5-phosphate => N-Acetyl-L-glutamate 5-semialdehyde. N-Acetyl-L-glutamate 5-semialdehyde + Orthophosphate + NADP+ <=> N-Acetyl-L-glutamate 5-phosphate + NADPH + H+ (R03443, EC 1.2.1.38). Catalysed by N-acetyl-gamma-glutamyl-phosphate reductase: RM25_1321.
Step 4: N-Acetyl-L-glutamate 5-semialdehyde => N-Acetylornithine. N-Acetylornithine + 2-Oxoglutarate <=> N-Acetyl-L-glutamate 5-semialdehyde + L-Glutamate (R02283, EC 2.6.1.11). Catalysed by acetylornithine/N-succinyldiaminopimelate aminotransferase: RM25_1318.
Step 5: N-Acetylornithine => L-Ornithine. N-Acetylornithine + L-Glutamate <=> L-Ornithine + N-Acetyl-L-glutamate (R02282, EC 2.3.1.35). Catalysed by glutamate N-acetyltransferase / amino-acid N-acetyltransferase: RM25_1320.

Leucine biosynthesis, 2-oxoisovalerate => 2-oxoisocaproate (module M00432, complete in this genome)
Step 1: 3-Methyl-2-oxobutanoic acid + Acetyl-CoA => alpha-Isopropylmalate. alpha-Isopropylmalate + CoA <=> Acetyl-CoA + 3-Methyl-2-oxobutanoic acid + H2O (R01213, EC 2.3.3.13). Catalysed by 2-isopropylmalate synthase: RM25_0849, RM25_0861.
Step 2: alpha-Isopropylmalate => (2R,3S)-3-Isopropylmalate. alpha-Isopropylmalate <=> 2-Isopropylmaleate + H2O (R03968, EC 4.2.1.33). Catalysed by 3-isopropylmalate/(R)-2-methylmalate dehydratase large subunit: RM25_0867; 3-isopropylmalate/(R)-2-methylmalate dehydratase small subunit: RM25_0868. Then: (2R,3S)-3-Isopropylmalate <=> 2-Isopropylmaleate + H2O (R04001, EC 4.2.1.33). Catalysed by 3-isopropylmalate/(R)-2-methylmalate dehydratase large subunit: RM25_0867; 3-isopropylmalate/(R)-2-methylmalate dehydratase small subunit: RM25_0868.
Step 3: (2R,3S)-3-Isopropylmalate => 4-Methyl-2-oxopentanoate. (2R,3S)-3-Isopropylmalate + NAD+ <=> (2S)-2-Isopropyl-3-oxosuccinate + NADH + H+ (R04426, EC 1.1.1.85). Catalysed by 3-isopropylmalate dehydrogenase: RM25_0859. Then: 4-Methyl-2-oxopentanoate + CO2 <=> (2S)-2-Isopropyl-3-oxosuccinate (R01652). Non-enzymatic.

Pyruvate oxidation, pyruvate => acetyl-CoA (module M00307, complete in this genome)
Step 1: Pyruvate + Thiamin diphosphate => 2-(alpha-Hydroxyethyl)thiamine diphosphate. Pyruvate + Thiamin diphosphate <=> 2-(alpha-Hydroxyethyl)thiamine diphosphate + CO2 (R00014, EC 1.2.4.1, 2.2.1.6). Catalysed by pyruvate dehydrogenase E1 component: RM25_1225; acetolactate synthase I/II/III large subunit: RM25_1279; acetolactate synthase I/III small subunit: RM25_1278.
Step 2: 2-(alpha-Hydroxyethyl)thiamine diphosphate + Enzyme N6-(lipoyl)lysine <=> [Dihydrolipoyllysine-residue acetyltransferase] S-acetyldihydrolipoyllysine + Thiamin diphosphate (R03270, EC 1.2.4.1). Catalysed by pyruvate dehydrogenase E1 component: RM25_1225.
Step 3: [Dihydrolipoyllysine-residue acetyltransferase] S-acetyldihydrolipoyllysine => Acetyl-CoA + Enzyme N6-(dihydrolipoyl)lysine. Acetyl-CoA + Enzyme N6-(dihydrolipoyl)lysine <=> CoA + [Dihydrolipoyllysine-residue acetyltransferase] S-acetyldihydrolipoyllysine (R02569, EC 2.3.1.12). Catalysed by pyruvate dehydrogenase E2 component (dihydrolipoyllysine-residue acetyltransferase): RM25_1510.
Alternative to steps 1-3: Pyruvate => Acetyl-CoA. Pyruvate + CoA + NAD+ <=> Acetyl-CoA + CO2 + NADH + H+ (R00209, EC 1.2.1.104). Catalysed by pyruvate dehydrogenase E1 component: RM25_1225; dihydrolipoyl dehydrogenase: RM25_1087; pyruvate dehydrogenase E2 component (dihydrolipoyllysine-residue acetyltransferase): RM25_1510. Alternatively: 2 Reduced ferredoxin + Acetyl-CoA + CO2 + 2 H+ <=> 2 Oxidized ferredoxin + Pyruvate + CoA (R01196, EC 1.2.7.1, 1.2.7.11). Catalysed by 2-oxoglutarate/2-oxoacid ferredoxin oxidoreductase subunit alpha: RM25_0495; 2-oxoglutarate/2-oxoacid ferredoxin oxidoreductase subunit beta: RM25_0494; pyruvate-ferredoxin/flavodoxin oxidoreductase: RM25_0186, RM25_0673. Alternatively: Pyruvate + CoA + Oxidized flavodoxin <=> Acetyl-CoA + CO2 + Reduced flavodoxin (R10866, EC 1.2.8.1). Catalysed by pyruvate-ferredoxin/flavodoxin oxidoreductase: RM25_0186, RM25_0673.
Step 4: Enzyme N6-(dihydrolipoyl)lysine => Enzyme N6-(lipoyl)lysine. Enzyme N6-(dihydrolipoyl)lysine + NAD+ <=> Enzyme N6-(lipoyl)lysine + NADH + H+ (R07618, EC 1.8.1.4). Catalysed by dihydrolipoyl dehydrogenase: RM25_1087.

Isoleucine biosynthesis, pyruvate => 2-oxobutanoate (module M00535, partly present)
Step 1: Pyruvate => (R)-2-Methylmalate. Reaction R07399. No gene is listed for this step.
Step 2: (R)-2-Methylmalate => 2-Methylmaleate. (R)-2-Methylmalate <=> 2-Methylmaleate + H2O (R03896, EC 4.2.1.35). Catalysed by 3-isopropylmalate/(R)-2-methylmalate dehydratase large subunit: RM25_0867; 3-isopropylmalate/(R)-2-methylmalate dehydratase small subunit: RM25_0868.
Step 3: 2-Methylmaleate => D-erythro-3-Methylmalate. 2-Methylmaleate + H2O <=> D-erythro-3-Methylmalate (R03898, EC 4.2.1.35). Catalysed by 3-isopropylmalate/(R)-2-methylmalate dehydratase large subunit: RM25_0867; 3-isopropylmalate/(R)-2-methylmalate dehydratase small subunit: RM25_0868.
Step 4: D-erythro-3-Methylmalate => 2-Oxobutanoate. 2-Oxobutanoate + CO2 + NADH + H+ <=> D-erythro-3-Methylmalate + NAD+ (R00994, EC 1.1.1.85). Catalysed by 3-isopropylmalate dehydrogenase: RM25_0859.

Further reactions
L-Aspartate => 4-Phospho-L-aspartate. ATP + L-Aspartate <=> ADP + 4-Phospho-L-aspartate (R00480, EC 2.7.2.4). Catalysed by aspartate kinase: RM25_0365.
4-Phospho-L-aspartate => L-Aspartate 4-semialdehyde. L-Aspartate 4-semialdehyde + Orthophosphate + NADP+ <=> 4-Phospho-L-aspartate + NADPH + H+ (R02291, EC 1.2.1.11). Catalysed by aspartate-semialdehyde dehydrogenase: RM25_1916.
2-Oxoglutarate <=> L-Glutamate. L-Alanine + 2-Oxoglutarate <=> Pyruvate + L-Glutamate (R00258, EC 2.6.1.2). Catalysed by alanine-synthesizing transaminase: RM25_1322.
2-Oxoglutarate => Succinyl-CoA. 2 Reduced ferredoxin + Succinyl-CoA + CO2 + 2 H+ <=> 2 Oxidized ferredoxin + 2-Oxoglutarate + CoA (R01197, EC 1.2.7.11, 1.2.7.3). Catalysed by 2-oxoglutarate/2-oxoacid ferredoxin oxidoreductase subunit alpha: RM25_0495; 2-oxoglutarate/2-oxoacid ferredoxin oxidoreductase subunit beta: RM25_0494.
2-Oxoglutarate => Succinyl-CoA. 2-Oxoglutarate + CoA + NAD+ <=> Succinyl-CoA + CO2 + NADH + H+ (R08549, EC 1.2.1.105). Catalysed by dihydrolipoyl dehydrogenase: RM25_1087; multifunctional 2-oxoglutarate metabolism enzyme: RM25_1150.
2-Oxoadipate => Glutaryl-CoA. 2-Oxoadipate + CoA + NAD+ <=> Glutaryl-CoA + CO2 + NADH + H+ (R01933, EC 1.2.1.-). Catalysed by dihydrolipoyl dehydrogenase: RM25_1087.
(S)-2-Acetolactate => (R)-Acetoin. (S)-2-Acetolactate <=> (R)-Acetoin + CO2 (R02948, EC 4.1.1.5). Catalysed by acetolactate decarboxylase: RM25_1031.
3-Methyl-2-oxobutanoic acid => 2-Methylpropanoyl-CoA. 3-Methyl-2-oxobutanoic acid + CoA + NAD+ <=> 2-Methylpropanoyl-CoA + CO2 + NADH + H+ (R01210, EC 1.2.1.25). Catalysed by 2-oxoisovalerate dehydrogenase E1 component subunit alpha: RM25_0205; 2-oxoisovalerate dehydrogenase E1 component subunit beta: RM25_0206; dihydrolipoyl dehydrogenase: RM25_1087; 2-oxoisovalerate dehydrogenase E2 component (dihydrolipoyl transacylase): RM25_0207.
2-Oxobutanoate <=> (S)-2-Aminobutanoate. (S)-2-Aminobutanoate + 2-Oxoglutarate <=> 2-Oxobutanoate + L-Glutamate (R10991, EC 2.6.1.42). Catalysed by branched-chain amino acid aminotransferase: RM25_0860.
(S)-3-Methyl-2-oxopentanoic acid => (S)-2-Methylbutanoyl-CoA. (S)-3-Methyl-2-oxopentanoic acid + CoA + NAD+ <=> (S)-2-Methylbutanoyl-CoA + CO2 + NADH + H+ (R03171, EC 1.2.1.25). Catalysed by 2-oxoisovalerate dehydrogenase E1 component subunit alpha: RM25_0205; 2-oxoisovalerate dehydrogenase E1 component subunit beta: RM25_0206; dihydrolipoyl dehydrogenase: RM25_1087; 2-oxoisovalerate dehydrogenase E2 component (dihydrolipoyl transacylase): RM25_0207.
alpha-Isopropylmalate => (2R,3S)-3-Isopropylmalate. (2R,3S)-3-Isopropylmalate <=> alpha-Isopropylmalate (R10170, EC 4.2.1.33). Catalysed by 3-isopropylmalate/(R)-2-methylmalate dehydratase large subunit: RM25_0867; 3-isopropylmalate/(R)-2-methylmalate dehydratase small subunit: RM25_0868.
(2R,3S)-3-Isopropylmalate => 4-Methyl-2-oxopentanoate. (2R,3S)-3-Isopropylmalate + NAD+ <=> 4-Methyl-2-oxopentanoate + CO2 + NADH + H+ (R10052, EC 1.1.1.85). Catalysed by 3-isopropylmalate dehydrogenase: RM25_0859.
4-Methyl-2-oxopentanoate <=> L-Leucine. L-Leucine + 2-Oxoglutarate <=> 4-Methyl-2-oxopentanoate + L-Glutamate (R01090, EC 2.6.1.42). Catalysed by branched-chain amino acid aminotransferase: RM25_0860.
4-Methyl-2-oxopentanoate => 3-Methylbutanoyl-CoA. 4-Methyl-2-oxopentanoate + CoA + NAD+ <=> 3-Methylbutanoyl-CoA + CO2 + NADH + H+ (R01651, EC 1.2.1.25). Catalysed by 2-oxoisovalerate dehydrogenase E1 component subunit alpha: RM25_0205; 2-oxoisovalerate dehydrogenase E1 component subunit beta: RM25_0206; dihydrolipoyl dehydrogenase: RM25_1087; 2-oxoisovalerate dehydrogenase E2 component (dihydrolipoyl transacylase): RM25_0207.
2-(2'-Methylthio)ethylmalic acid <=> 3-(2'-Methylthio)ethylmalic acid (R08620, EC 4.2.1.170). Catalysed by 3-isopropylmalate/(R)-2-methylmalate dehydratase large subunit: RM25_0867.
Links 2-Oxo-5-methylthiopentanoic acid and Homomethionine. 2-Oxo-5-methylthiopentanoic acid + L-Amino acid <=> Homomethionine + 2-Oxo acid (R08622, EC 2.6.1.-). Catalysed by branched-chain amino acid aminotransferase: RM25_0860.
2-(3'-Methylthio)propylmalic acid <=> 3-(3'-Methylthio)propylmalic acid (R08624, EC 4.2.1.170). Catalysed by 3-isopropylmalate/(R)-2-methylmalate dehydratase large subunit: RM25_0867.
Links 2-Oxo-6-methylthiohexanoic acid and Dihomomethionine. 2-Oxo-6-methylthiohexanoic acid + L-Amino acid <=> Dihomomethionine + 2-Oxo acid (R08626, EC 2.6.1.-). Catalysed by branched-chain amino acid aminotransferase: RM25_0860.
2-(4'-Methylthio)butylmalic acid <=> 3-(4'-Methylthio)butylmalic acid (R08628, EC 4.2.1.170). Catalysed by 3-isopropylmalate/(R)-2-methylmalate dehydratase large subunit: RM25_0867.
2-(5'-Methylthio)pentylmalic acid <=> 3-(5'-Methylthio)pentylmalic acid (R08634, EC 4.2.1.170). Catalysed by 3-isopropylmalate/(R)-2-methylmalate dehydratase large subunit: RM25_0867.
2-(6'-Methylthio)hexylmalic acid <=> 3-(6'-Methylthio)hexylmalic acid (R08641, EC 4.2.1.170). Catalysed by 3-isopropylmalate/(R)-2-methylmalate dehydratase large subunit: RM25_0867.
2-(7'-Methylthio)heptylmalic acid <=> 3-(7'-Methylthio)heptylmalic acid (R08645, EC 4.2.1.170). Catalysed by 3-isopropylmalate/(R)-2-methylmalate dehydratase large subunit: RM25_0867.

Modules complete in this genome
Valine/isoleucine biosynthesis, pyruvate => valine / 2-oxobutanoate => isoleucine (M00019)
Ornithine biosynthesis, glutamate => ornithine (M00028)
Citrate cycle, first carbon oxidation, oxaloacetate => 2-oxoglutarate (M00010)
Citrate cycle, second carbon oxidation, 2-oxoglutarate => oxaloacetate (M00011)
Leucine biosynthesis, 2-oxoisovalerate => 2-oxoisocaproate (M00432)
Pyruvate oxidation, pyruvate => acetyl-CoA (M00307)

Related pathways
Citrate cycle (TCA cycle); Arginine biosynthesis; Alanine, aspartate and glutamate metabolism; Glycine, serine and threonine metabolism; Cysteine and methionine metabolism; Valine, leucine and isoleucine biosynthesis; Lysine biosynthesis; Lysine degradation; Pyruvate metabolism; Propanoate metabolism; Methane metabolism
